HS (PaulineGHG/aucomana): 3,8-divinyl-chlorophyllide a biosynthesis III (aerobic, light independent)
Organism: an organism or community that the file does not name
5 reactions and 10 genes.

- uroporphyrinogen-III + 4 H+ => coproporphyrinogen III + 4 CO2 in the cytosol. uroporphyrinogen decarboxylase, encoded by EcHS_A4231.
- 2 H+ + coproporphyrinogen III + dioxygen => protoporphyrinogen IX + 2 CO2 + 2 H2O in the cytosol. coproporphyrinogen III oxidase, aerobic, encoded by (EcHS_A4092) or (EcHS_A2573) or (EcHS_A3115).
- protoporphyrinogen IX + 3 dioxygen => protoporphyrin IX + 3 hydrogen peroxide in the cytosol. HemY protein, encoded by (EcHS_A4073) or (EcHS_A4022).
- ATP + protoporphyrin IX + Mg2+ + H2O => 3 H+ + Mg-protoporphyrin + phosphate + ADP in the cytosol. Mg-protoporphyrin IX magnesium-lyase, encoded by (EcHS_A3983) or (EcHS_A2419) or (EcHS_A1418).
- S-adenosyl-L-methionine + Mg-protoporphyrin => S-adenosyl-L-homocysteine + magnesium-protoporphyrin IX 13-monomethyl ester in the cytosol. S-adenosyl-L-methionine:magnesium-protoporphyrin-IX, encoded by EcHS_A1028.

Genes: EcHS_A4073, EcHS_A4022, EcHS_A1028, EcHS_A4092, EcHS_A2573, EcHS_A3115, EcHS_A3983, EcHS_A2419, EcHS_A1418, EcHS_A4231